1262848.0 (lanl/friendlyNets): Phenylalanine metabolism
Organism: Clostridium sp. CAG:964
4 reactions and 7 genes.
The model file names no subsystems; reactions are grouped by the subsystem or pathway that their identifiers have in BiGG, VMH, KEGG or MetaCyc, so a group may be only a fragment of its pathway.

1. 2-phenylacetamide amidohydrolase (rxn01843_c0), EC 3.5.1.4
   2-Phenylacetamide + H2O + H+ <=> PACT + NH3  (cytosol)
   Genes: CDC81742.1

2. acetaldehyde:NAD+ oxidoreductase (CoA-acetylating) (rxn00171_c0), EC 1.2.1.10
   Acetaldehyde + NAD + CoA <=> NADH + Acetyl-CoA + H+  (cytosol)
   Genes: CDC80321.1 or CDC78432.1 or CDC80321.1

3. 4-hydroxy-2-oxopentanoate pyruvate-lyase (acetaldehyde-forming) (rxn00540_c0), EC 4.1.3.39
   Pyruvate + Acetaldehyde <=> 4-Hydroxy-2-oxovalerate  (cytosol)
   Genes: CDC78095.1

4. L-Phenylalanine:2-oxoglutarate aminotransferase (rxn00493_c0), EC 2.6.1.1, 2.6.1.5, 2.6.1.57
   2-Oxoglutarate + L-Phenylalanine <=> L-Glutamate + Phenylpyruvate  (cytosol)
   Genes: CDC80979.1 or CDC81939.1 or CDC81574.1